Valine, leucine and isoleucine degradation - Leifsonia xyli subsp. cynodontis DSM 46306
KEGG pathway lxy00280
Organism: Leifsonia xyli subsp. cynodontis DSM 46306 (Prokaryotes > Bacteria > Actinomycetota > Leifsonia)
Genes are placed on KEGG's reference pathway by orthology. The organism may not use every step.
Class: Metabolism > Amino acid metabolism

Reactions
  L-Leucine <=> 4-Methyl-2-oxopentanoate. L-Leucine + 2-Oxoglutarate <=> 4-Methyl-2-oxopentanoate + L-Glutamate (R01090, EC 2.6.1.42). Catalysed by branched-chain amino acid aminotransferase: O159_17680.
  4-Methyl-2-oxopentanoate + Thiamin diphosphate => 3-Methyl-1-hydroxybutyl-ThPP. 4-Methyl-2-oxopentanoate + Thiamin diphosphate <=> 3-Methyl-1-hydroxybutyl-ThPP + CO2 (R07601, EC 1.2.4.4). Catalysed by 2-oxoisovalerate dehydrogenase E1 component subunit alpha: O159_27760; 2-oxoisovalerate dehydrogenase E1 component subunit beta: O159_27750.
  3-Methyl-1-hydroxybutyl-ThPP + Enzyme N6-(lipoyl)lysine <=> [Dihydrolipoyllysine-residue (2-methylpropanoyl)transferase] S-(3-methylbutanoyl)dihydrolipoyllysine + Thiamin diphosphate (R07602, EC 1.2.4.4). Catalysed by 2-oxoisovalerate dehydrogenase E1 component subunit alpha: O159_27760; 2-oxoisovalerate dehydrogenase E1 component subunit beta: O159_27750.
  [Dihydrolipoyllysine-residue (2-methylpropanoyl)transferase] S-(3-methylbutanoyl)dihydrolipoyllysine => 3-Methylbutanoyl-CoA + Enzyme N6-(dihydrolipoyl)lysine. 3-Methylbutanoyl-CoA + Enzyme N6-(dihydrolipoyl)lysine <=> CoA + [Dihydrolipoyllysine-residue (2-methylpropanoyl)transferase] S-(3-methylbutanoyl)dihydrolipoyllysine (R04097, EC 2.3.1.168). Catalysed by 2-oxoisovalerate dehydrogenase E2 component (dihydrolipoyl transacylase): O159_27740.
  Enzyme N6-(dihydrolipoyl)lysine => Enzyme N6-(lipoyl)lysine. Enzyme N6-(dihydrolipoyl)lysine + NAD+ <=> Enzyme N6-(lipoyl)lysine + NADH + H+ (R07618, EC 1.8.1.4). Catalysed by dihydrolipoyl dehydrogenase: O159_15750.
  Propanoyl-CoA => (S)-Methylmalonyl-CoA. ATP + Propanoyl-CoA + HCO3- <=> ADP + Orthophosphate + (S)-Methylmalonyl-CoA (R01859, EC 6.4.1.3). Catalysed by acetyl-CoA/propionyl-CoA/long-chain acyl-CoA carboxylase, biotin carboxylase, biotin carboxyl carrier protein: O159_04810; propionyl-CoA/long-chain acyl-CoA carboxylase carboxyl transferase subunit: O159_04920.
  3-Methyl-2-oxobutanoic acid + Thiamin diphosphate => 2-Methyl-1-hydroxypropyl-ThPP. 3-Methyl-2-oxobutanoic acid + Thiamin diphosphate <=> 2-Methyl-1-hydroxypropyl-ThPP + CO2 (R07599, EC 1.2.4.4). Catalysed by 2-oxoisovalerate dehydrogenase E1 component subunit alpha: O159_27760; 2-oxoisovalerate dehydrogenase E1 component subunit beta: O159_27750.
  2-Methyl-1-hydroxypropyl-ThPP + Enzyme N6-(lipoyl)lysine <=> [Dihydrolipoyllysine-residue (2-methylpropanoyl)transferase] S-(2-methylpropanoyl)dihydrolipoyllysine + Thiamin diphosphate (R07600, EC 1.2.4.4). Catalysed by 2-oxoisovalerate dehydrogenase E1 component subunit alpha: O159_27760; 2-oxoisovalerate dehydrogenase E1 component subunit beta: O159_27750.
  (S)-3-Methyl-2-oxopentanoic acid + Thiamin diphosphate => 2-Methyl-1-hydroxybutyl-ThPP. (S)-3-Methyl-2-oxopentanoic acid + Thiamin diphosphate <=> 2-Methyl-1-hydroxybutyl-ThPP + CO2 (R07603, EC 1.2.4.4). Catalysed by 2-oxoisovalerate dehydrogenase E1 component subunit alpha: O159_27760; 2-oxoisovalerate dehydrogenase E1 component subunit beta: O159_27750.
  Enzyme N6-(lipoyl)lysine + 2-Methyl-1-hydroxybutyl-ThPP => [Dihydrolipoyllysine-residue (2-methylpropanoyl)transferase] S-(2-methylbutanoyl)dihydrolipoyllysine + Thiamin diphosphate. 2-Methyl-1-hydroxybutyl-ThPP + Enzyme N6-(lipoyl)lysine <=> [Dihydrolipoyllysine-residue (2-methylpropanoyl)transferase] S-(2-methylbutanoyl)dihydrolipoyllysine + Thiamin diphosphate (R07604, EC 1.2.4.4). Catalysed by 2-oxoisovalerate dehydrogenase E1 component subunit alpha: O159_27760; 2-oxoisovalerate dehydrogenase E1 component subunit beta: O159_27750.
  [Dihydrolipoyllysine-residue (2-methylpropanoyl)transferase] S-(2-methylbutanoyl)dihydrolipoyllysine => (S)-2-Methylbutanoyl-CoA + Enzyme N6-(dihydrolipoyl)lysine. (S)-2-Methylbutanoyl-CoA + Enzyme N6-(dihydrolipoyl)lysine <=> CoA + [Dihydrolipoyllysine-residue (2-methylpropanoyl)transferase] S-(2-methylbutanoyl)dihydrolipoyllysine (R03174, EC 2.3.1.168). Catalysed by 2-oxoisovalerate dehydrogenase E2 component (dihydrolipoyl transacylase): O159_27740.
  2-Methylacetoacetyl-CoA => Propanoyl-CoA + Acetyl-CoA. Propanoyl-CoA + Acetyl-CoA <=> CoA + 2-Methylacetoacetyl-CoA (R00927, EC 2.3.1.16). Catalysed by acetyl-CoA acyltransferase: O159_11280.
  Acetyl-CoA <=> Acetoacetyl-CoA. 2 Acetyl-CoA <=> CoA + Acetoacetyl-CoA (R00238, EC 2.3.1.16, 2.3.1.9). Catalysed by acetyl-CoA C-acetyltransferase: O159_03730; acetyl-CoA acyltransferase: O159_11280.
  [Dihydrolipoyllysine-residue (2-methylpropanoyl)transferase] S-(2-methylpropanoyl)dihydrolipoyllysine => 2-Methylpropanoyl-CoA + Enzyme N6-(dihydrolipoyl)lysine. 2-Methylpropanoyl-CoA + Enzyme N6-(dihydrolipoyl)lysine <=> CoA + [Dihydrolipoyllysine-residue (2-methylpropanoyl)transferase] S-(2-methylpropanoyl)dihydrolipoyllysine (R02662, EC 2.3.1.168). Catalysed by 2-oxoisovalerate dehydrogenase E2 component (dihydrolipoyl transacylase): O159_27740.
  (S)-3-Hydroxyisobutyrate <=> (S)-Methylmalonate semialdehyde. (S)-3-Hydroxyisobutyrate + NAD+ <=> (S)-Methylmalonate semialdehyde + NADH + H+ (R05066, EC 1.1.1.31). Catalysed by 3-hydroxyisobutyrate dehydrogenase: O159_21160.
  (S)-Methylmalonate semialdehyde => Methylmalonate. (S)-Methylmalonate semialdehyde + NAD+ + H2O <=> Methylmalonate + NADH + H+ (R03869, EC 1.2.1.3). Catalysed by aldehyde dehydrogenase (NAD+): O159_07860.
  L-Valine <=> 3-Methyl-2-oxobutanoic acid. L-Valine + 2-Oxoglutarate <=> 3-Methyl-2-oxobutanoic acid + L-Glutamate (R01214, EC 2.6.1.42). Catalysed by branched-chain amino acid aminotransferase: O159_17680.
  L-Isoleucine <=> (S)-3-Methyl-2-oxopentanoic acid. L-Isoleucine + 2-Oxoglutarate <=> (S)-3-Methyl-2-oxopentanoic acid + L-Glutamate (R02199, EC 2.6.1.42). Catalysed by branched-chain amino acid aminotransferase: O159_17680.
  L-3-Aminoisobutanoate <=> (S)-Methylmalonate semialdehyde. L-3-Aminoisobutanoate + 2-Oxoglutarate <=> (S)-Methylmalonate semialdehyde + L-Glutamate (R04188, EC 2.6.1.22). Catalysed by 4-aminobutyrate aminotransferase / (S)-3-amino-2-methylpropionate transaminase / 5-aminovalerate transaminase: O159_14680, O159_14720.
